One subsystem of SRR9220547.asm1 (Gibbons-Lab/2021_microbiome_course_data), a genome-scale metabolic model of an organism or community that the file does not name: 8 reactions and 1 gene.
The model file names no subsystems; reactions are grouped by the subsystem or pathway that their identifiers have in BiGG, VMH, KEGG or MetaCyc, so a group may be only a fragment of its pathway.

- H2O + Nicotinamide adenine dinucleotide - reduced → (R)-NADHX in the cytosol. NADH hydratase, encoded by k141_168_13 (can also be spontaneous).
- Adenosine 5'-(3-{5-[(2S)-5-carbamoyl-2-hydroxy-3,4-dihydropyridin-1-yl]-5-deoxy-?-D-ribofuranosyl} dihydrogen diphosphate) ⇌ (R)-NADHX in the cytosol. NADHX epimerase, no gene assigned.
- H2O + Nicotinamide adenine dinucleotide - reduced → Adenosine 5'-(3-{5-[(2S)-5-carbamoyl-2-hydroxy-3,4-dihydropyridin-1-yl]-5-deoxy-?-D-ribofuranosyl} dihydrogen diphosphate) in the cytosol. NADH hydratase, encoded by k141_168_13 (can also be spontaneous).
- ADP + Adenosine 5'-(3-{5-[(2S)-5-carbamoyl-2-hydroxy-3,4-dihydropyridin-1-yl]-5-deoxy-?-D-ribofuranosyl} dihydrogen diphosphate) → AMP + H+ + Nicotinamide adenine dinucleotide - reduced + Phosphate in the cytosol. NADHX dehydratase, no gene assigned.
- H2O + Nicotinamide adenine dinucleotide phosphate - reduced → (R)-NADPHX in the cytosol. NADPH hydratase, encoded by k141_168_13 (can also be spontaneous).
- (R)-NADPHX ⇌ (S)-NADPHX in the cytosol. NADPHX epimerase, no gene assigned.
- ADP + (S)-NADPHX → AMP + H+ + Nicotinamide adenine dinucleotide phosphate - reduced + Phosphate in the cytosol. NADPHX dehydratase, no gene assigned.
- H2O + Nicotinamide adenine dinucleotide phosphate - reduced → (S)-NADPHX in the cytosol. NADPH hydratase, encoded by k141_168_13 (can also be spontaneous).

Subsystem: Metabolite Repair